# Cardiolipin Biosynthesis CL(22:6(4Z,7Z,10Z,13Z,16Z,19Z)/20:2(11Z,14Z)/16:1(9Z)/14:0) (SMP0330968)

Organism: Mus musculus
Category: Metabolite Pathway / Metabolic
Propagated by homology from SMP0247776

## Description
Cardiolipin (CL) is an important component of the inner mitochondrial membrane where it constitutes about 20% of the total lipid composition. It is essential for the optimal function of numerous enzymes that are involved in mitochondrial energy metabolism (Wikipedia). Cardiolipin biosynthesis occurs mainly in the mitochondria, but there also exists an alternative synthesis route for CDP-diacylglycerol that takes place in the endoplasmic reticulum. This second route may supplement this pathway. All membrane-localized enzymes are coloured dark green in the image. First, dihydroxyacetone phosphate (or glycerone phosphate) from glycolysis is used by the cytosolic enzyme glycerol-3-phosphate dehydrogenase [NAD(+)] to synthesize sn-glycerol 3-phosphate. Second, the mitochondrial outer membrane enzyme glycerol-3-phosphate acyltransferase esterifies an acyl-group to the sn-1 position of sn-glycerol 3-phosphate to form 1-acyl-sn-glycerol 3-phosphate (lysophosphatidic acid or LPA). Third, the enzyme 1-acyl-sn-glycerol-3-phosphate acyltransferase converts LPA into phosphatidic acid (PA or 1,2-diacyl-sn-glycerol 3-phosphate) by esterifying an acyl-group to the sn-2 position of the glycerol backbone. PA is then transferred to the inner mitochondrial membrane to continue cardiolipin synthesis. Fourth, magnesium-dependent phosphatidate cytidylyltransferase catalyzes the conversion of PA into CDP-diacylglycerol. Fifth, CDP-diacylglycerol--glycerol-3-phosphate 3-phosphatidyltransferase synthesizes phosphatidylglycerophosphate (PGP). Sixth, phosphatidylglycerophosphatase and protein-tyrosine phosphatase dephosphorylates PGP to form phosphatidylglycerol (PG). Last, cardiolipin synthase catalyzes the synthesis of cardiolipin by transferring a phosphatidyl group from a second CDP-diacylglycerol to PG. It requires a divalent metal cation cofactor.